A KEGG organism pathway
Organism: Escherichia coli O104:H4 2011C-3493 (EAEC) (Prokaryotes > Bacteria > Enterobacteria > Escherichia)
Projected from a reference pathway through KEGG orthologs, so not all of it need apply to this organism.

## Reaction sequence 1 (genes listed for only part of it)
Step 1: Sulfur-carrier protein => Adenylyl-[sulfur-carrier protein]. Sulfur-carrier protein + ATP <=> Adenylyl-[sulfur-carrier protein] + Diphosphate (R07459, EC 2.7.7.73). Catalysed by sulfur carrier protein ThiS adenylyltransferase: O3K_23895.
Step 2: Adenylyl-[sulfur-carrier protein] => Thiocarboxy-[sulfur-carrier protein]. [Enzyme]-S-sulfanylcysteine + Adenylyl-[sulfur-carrier protein] + Reduced acceptor <=> AMP + Thiocarboxy-[sulfur-carrier protein] + [Enzyme]-cysteine + Acceptor (R07461, EC 2.8.1.4). Catalysed by tRNA uracil 4-sulfurtransferase: O3K_19390.
Step 3: New starting compound: L-Tyrosine => Iminoglycine. L-Tyrosine + S-Adenosyl-L-methionine + Reduced acceptor <=> Iminoglycine + 4-Cresol + 5'-Deoxyadenosine + L-Methionine + Acceptor (R10246, EC 4.1.99.19). Catalysed by 2-iminoacetate synthase: thiH (O3K_23910).
Step 4: 1-Deoxy-D-xylulose 5-phosphate + Iminoglycine + Thiocarboxy-[sulfur-carrier protein] => 2-[(2R,5Z)-2-Carboxy-4-methylthiazol-5(2H)-ylidene]ethyl phosphate. 1-Deoxy-D-xylulose 5-phosphate + Iminoglycine + Thiocarboxy-[sulfur-carrier protein] <=> 2-[(2R,5Z)-2-Carboxy-4-methylthiazol-5(2H)-ylidene]ethyl phosphate + Sulfur-carrier protein + 2 H2O (R10247, EC 2.8.1.10). Catalysed by thiazole synthase: thiG (O3K_23905).
Step 5: 2-[(2R,5Z)-2-Carboxy-4-methylthiazol-5(2H)-ylidene]ethyl phosphate => 2-(2-Carboxy-4-methylthiazol-5-yl)ethyl phosphate. Reaction R09977. No gene is listed for this step.
Step 6: New starting compound: Aminoimidazole ribotide => 4-Amino-2-methyl-5-(phosphooxymethyl)pyrimidine. Aminoimidazole ribotide + S-Adenosyl-L-methionine <=> 4-Amino-2-methyl-5-(phosphooxymethyl)pyrimidine + 5'-Deoxyadenosine + L-Methionine + Formate + CO (R03472, EC 4.1.99.17). Catalysed by phosphomethylpyrimidine synthase: O3K_23885.
Step 7: 4-Amino-2-methyl-5-(phosphooxymethyl)pyrimidine => 4-Amino-5-hydroxymethyl-2-methylpyrimidine diphosphate. ATP + 4-Amino-2-methyl-5-(phosphooxymethyl)pyrimidine <=> ADP + 4-Amino-5-hydroxymethyl-2-methylpyrimidine diphosphate (R04509, EC 2.7.4.7). Catalysed by hydroxymethylpyrimidine/phosphomethylpyrimidine kinase: O3K_08930.
Step 8: 4-Amino-5-hydroxymethyl-2-methylpyrimidine diphosphate + 2-(2-Carboxy-4-methylthiazol-5-yl)ethyl phosphate => Thiamin monophosphate. 4-Amino-5-hydroxymethyl-2-methylpyrimidine diphosphate + 2-(2-Carboxy-4-methylthiazol-5-yl)ethyl phosphate <=> Thiamin monophosphate + Diphosphate + CO2 (R10712, EC 2.5.1.3). Catalysed by thiamine-phosphate pyrophosphorylase: O3K_23890.
Step 9: Thiamin monophosphate => Thiamin diphosphate. ATP + Thiamin monophosphate <=> ADP + Thiamin diphosphate (R00617, EC 2.7.4.16). Catalysed by thiamine-monophosphate kinase: O3K_19420.

## Reaction sequence 2
Step 1: 5-(2-Hydroxyethyl)-4-methylthiazole => 4-Methyl-5-(2-phosphooxyethyl)thiazole. ATP + 5-(2-Hydroxyethyl)-4-methylthiazole <=> ADP + 4-Methyl-5-(2-phosphooxyethyl)thiazole (R04448, EC 2.7.1.50). Catalysed by hydroxyethylthiazole kinase: O3K_08925.
Step 2: New starting compound: 4-Amino-5-hydroxymethyl-2-methylpyrimidine => 4-Amino-2-methyl-5-(phosphooxymethyl)pyrimidine. ATP + 4-Amino-5-hydroxymethyl-2-methylpyrimidine <=> ADP + 4-Amino-2-methyl-5-(phosphooxymethyl)pyrimidine (R03471, EC 2.7.1.49). Catalysed by hydroxymethylpyrimidine/phosphomethylpyrimidine kinase: O3K_08930.
Step 3: 4-Amino-2-methyl-5-(phosphooxymethyl)pyrimidine => 4-Amino-5-hydroxymethyl-2-methylpyrimidine diphosphate. Reaction R04509 (O3K_08930), as in step 7 of reaction sequence 1.
Step 4: 4-Amino-5-hydroxymethyl-2-methylpyrimidine diphosphate + 4-Methyl-5-(2-phosphooxyethyl)thiazole => Thiamin monophosphate. 4-Amino-5-hydroxymethyl-2-methylpyrimidine diphosphate + 4-Methyl-5-(2-phosphooxyethyl)thiazole <=> Diphosphate + Thiamin monophosphate (R03223, EC 2.5.1.3). Catalysed by thiamine-phosphate pyrophosphorylase: O3K_23890.

## Further reactions
* Thiamin monophosphate => Thiamine. Thiamin monophosphate + H2O <=> Thiamine + Orthophosphate (R02135, EC 3.1.3.1, 3.1.3.100). Catalysed by alkaline phosphatase: O3K_19595; ribosome biogenesis GTPase / thiamine phosphate phosphatase: O3K_22825.
* Thiamin diphosphate => Thiamin monophosphate. Thiamin diphosphate + H2O <=> Thiamin monophosphate + Orthophosphate (R00615, EC 3.6.1.-). Catalysed by ribosome biogenesis GTPase / thiamine phosphate phosphatase: O3K_22825.
* Thiamin diphosphate => Thiamin triphosphate. Thiamin diphosphate + ADP <=> Thiamin triphosphate + AMP (R11319, EC 2.7.4.3). Catalysed by adenylate kinase: adk (O3K_19120).
* Thiamine => Thiamin monophosphate. ATP + Thiamine <=> ADP + Thiamin monophosphate (R02134, EC 2.7.1.89). Catalysed by thiamine kinase: thiK (O3K_15030).
* D-Glyceraldehyde 3-phosphate + Pyruvate => 1-Deoxy-D-xylulose 5-phosphate. Pyruvate + D-Glyceraldehyde 3-phosphate <=> 1-Deoxy-D-xylulose 5-phosphate + CO2 (R05636, EC 2.2.1.7). Catalysed by 1-deoxy-D-xylulose-5-phosphate synthase: O3K_19405.
* [Enzyme]-cysteine + L-Cysteine => [Enzyme]-S-sulfanylcysteine. [Enzyme]-cysteine + L-Cysteine <=> [Enzyme]-S-sulfanylcysteine + L-Alanine (R07460, EC 2.8.1.7). Catalysed by cysteine desulfurase: O3K_06765.

The pathway described above: Thiamine metabolism - Escherichia coli O104:H4 2011C-3493 (EAEC)
KEGG pathway esl00730
Class: Metabolism > Metabolism of cofactors and vitamins

## Modules complete in this genome
* Thiamine biosynthesis, prokaryotes, AIR (+ DXP/tyrosine) => TMP/TPP (M00127)
* Thiamine salvage pathway, HMP/HET => TMP (M00899)
